Pathway: Tryptophan metabolism - Acinetobacter baumannii D1279779
KEGG pathway abad00380
Organism: Acinetobacter baumannii D1279779 (Prokaryotes > Bacteria > other Gammaproteobacteria > Acinetobacter)
The steps and any description are KEGG's general ones. This genome's genes are matched to them by orthology.
Class: Metabolism > Amino acid metabolism

Reactions
* L-Formylkynurenine => L-Kynurenine. L-Formylkynurenine + H2O <=> Formate + L-Kynurenine (R01959, EC 3.5.1.9). Catalysed by arylformamidase: ABD1_19780.
* 3-Hydroxy-L-kynurenine => 3-Hydroxyanthranilate. 3-Hydroxy-L-kynurenine + H2O <=> 3-Hydroxyanthranilate + L-Alanine (R02668, EC 3.7.1.3). Catalysed by kynureninase: kynU (ABD1_19800).
* 3-Hydroxyanthranilate => Cinnavalininate. 2 3-Hydroxyanthranilate + 4 Oxygen <=> Cinnavalininate + 2 Superoxide + 2 Hydrogen peroxide + 2 H+ (R02670, EC 1.11.1.21, 1.11.1.6). Catalysed by catalase: ABD1_13870, katB (ABD1_32840); catalase-peroxidase: ABD1_03810.
* (Indol-3-yl)acetamide => Indole-3-acetate. (Indol-3-yl)acetamide + H2O <=> Indole-3-acetate + Ammonia (R03096, EC 3.5.1.4). Catalysed by amidase: ABD1_18870.
* L-Formylkynurenine => Formylanthranilate. L-Formylkynurenine + H2O <=> Formylanthranilate + L-Alanine (R03936, EC 3.7.1.3). Catalysed by kynureninase: kynU.
* Formylanthranilate => Anthranilate. Formylanthranilate + H2O <=> Formate + Anthranilate (R00988, EC 3.5.1.9). Catalysed by arylformamidase: ABD1_19780.
* L-Kynurenine => Anthranilate. L-Kynurenine + H2O <=> Anthranilate + L-Alanine (R00987, EC 3.7.1.3). Catalysed by kynureninase: kynU.
* 2-Oxoadipate => Glutaryl-CoA. 2-Oxoadipate + CoA + NAD+ <=> Glutaryl-CoA + CO2 + NADH + H+ (R01933, EC 1.2.1.-). Catalysed by dihydrolipoyl dehydrogenase: acoD (ABD1_16950), lpd (ABD1_26510), lpd (ABD1_28750); 2-oxoglutarate dehydrogenase E2 component (dihydrolipoamide succinyltransferase): sucB (ABD1_26520).
* Glutaryl-CoA => Crotonoyl-CoA. Glutaryl-CoA + Electron-transferring flavoprotein <=> Crotonoyl-CoA + Reduced electron-transferring flavoprotein + CO2 (R02488, EC 1.3.8.6). Catalysed by glutaryl-CoA dehydrogenase: gcdH (ABD1_06670).
* Crotonoyl-CoA => (S)-3-Hydroxybutanoyl-CoA. (S)-3-Hydroxybutanoyl-CoA <=> Crotonoyl-CoA + H2O (R03026, EC 4.2.1.17). Catalysed by enoyl-CoA hydratase: ABD1_01070, paaF (ABD1_13500); 3-hydroxyacyl-CoA dehydrogenase / enoyl-CoA hydratase / 3-hydroxybutyryl-CoA epimerase: ABD1_27980; 3-hydroxyacyl-CoA dehydrogenase / enoyl-CoA hydratase / 3-hydroxybutyryl-CoA epimerase / enoyl-CoA isomerase: fadB (ABD1_02830).
* (S)-3-Hydroxybutanoyl-CoA => Acetoacetyl-CoA. (S)-3-Hydroxybutanoyl-CoA + NAD+ <=> Acetoacetyl-CoA + NADH + H+ (R01975, EC 1.1.1.35). Catalysed by 3-hydroxyacyl-CoA dehydrogenase / enoyl-CoA hydratase / 3-hydroxybutyryl-CoA epimerase: ABD1_27980; 3-hydroxyacyl-CoA dehydrogenase / enoyl-CoA hydratase / 3-hydroxybutyryl-CoA epimerase / enoyl-CoA isomerase: fadB.
* Acetoacetyl-CoA => Acetyl-CoA. 2 Acetyl-CoA <=> CoA + Acetoacetyl-CoA (R00238, EC 2.3.1.9). Catalysed by acetyl-CoA C-acetyltransferase: atoB (ABD1_17240), ABD1_20580, ABD1_27880, ABD1_27970.
* 5-Hydroxy-N-formylkynurenine => 5-Hydroxykynurenine. 5-Hydroxy-N-formylkynurenine + H2O <=> 5-Hydroxykynurenine + Formate (R04911, EC 3.5.1.9). Catalysed by arylformamidase: ABD1_19780.
